Haemophilus influenzae Rd KW20 SEED model (ModelSEED/ProjectNotebooks): Formaldehyde assimilation: Ribulose monophosphate pathway
Organism: Haemophilus influenzae Rd KW20
8 reactions and 7 genes.

- beta-D-Glucose 6-phosphate ⇌ D-fructose-6-phosphate in the cytosol. beta-D-Glucose 6-phosphate ketol-isomerase (EC 5.3.1.9), encoded by peg.1498.
- D-glucose-6-phosphate ⇌ D-fructose-6-phosphate in the cytosol. D-Glucose-6-phosphate ketol-isomerase (EC 5.3.1.9), encoded by peg.1498.
- L-Glutamine + D-fructose-6-phosphate ⇌ L-Glutamate + D-Glucosamine phosphate in the cytosol. L-Glutamine:D-fructose-6-phosphate aminotransferase (hexose (EC 2.6.1.16), encoded by peg.403.
- H2O + D-Glucosamine phosphate → NH3 + D-fructose-6-phosphate in the cytosol. D-Glucosamine-6-phosphate ketol-isomerase(deaminating) (EC 3.5.99.6), encoded by peg.132.
- NADP + D-glucose-6-phosphate ⇌ NADPH + H+ + 6-phospho-D-glucono-1-5-lactone in the cytosol. D-Glucose-6-phosphate:NADP+ 1-oxoreductase (EC 1.1.1.49), encoded by peg.528.
- NADP + 6-Phospho-D-gluconate → NADPH + CO2 + D-Ribulose5-phosphate in the cytosol. 6-Phospho-D-gluconate:NADP+ 2-oxidoreductase (decarboxylating) (EC 1.1.1.44), encoded by peg.524.
- D-fructose-1,6-bisphosphate ⇌ Glycerone-phosphate + Glyceraldehyde3-phosphate in the cytosol. D-Fructose-1,6-bisphosphate D-glyceraldehyde-3-phosphate-lyase (EC 4.1.2.13), encoded by peg.495.
- 2-Keto-3-deoxy-6-phosphogluconate ⇌ Pyruvate + Glyceraldehyde3-phosphate in the cytosol. 2-dehydro-3-deoxy-D-gluconate-6-phosphate (EC 4.1.2.14), encoded by peg.46.